Terpenoid backbone biosynthesis in Lactobacillus gastricus PS3
Subsystem of AGORA 1.03 Lactobacillus gastricus PS3, a genome-scale metabolic model of Lactobacillus gastricus PS3. It holds 11 reactions and 5 genes.

reaction | equation | compartment | EC | gene rule | PMID
DXPS: 1-deoxy-D-xylulose 5-phosphate synthase | Glyceraldehyde 3-phosphate + proton + pyruvate => carbon dioxide + 1-deoxy-D-xylulose 5-phosphate | cytosol | 2.2.1.7 | 1144300.3.peg.1202 or 1144300.3.peg.619 | -
DXPRIi: 1-deoxy-D-xylulose reductoisomerase | 1-deoxy-D-xylulose 5-phosphate + proton + Nicotinamide adenine dinucleotide phosphate - reduced => 2-C-methyl-D-erythritol 4-phosphate + Nicotinamide adenine dinucleotide phosphate | cytosol | 1.1.1.267 | - | -
MEPCT: 2-C-methyl-D-erythritol 4-phosphate cytidylyltransferase | 2-C-methyl-D-erythritol 4-phosphate + CTP + proton => 4-(cytidine 5-diphospho)-2-C-methyl-D-erythritol + Diphosphate | cytosol | 2.7.7.60 | - | -
CDPMEK: 4-(cytidine 5-diphospho)-2-C-methyl-D-erythritol kinase | 4-(cytidine 5-diphospho)-2-C-methyl-D-erythritol + ATP => 2-phospho-4-(cytidine 5-diphospho)-2-C-methyl-D-erythritol + ADP + proton | cytosol | 2.7.1.148 | g.24613.CDS.938 | -
MECDPS: 2-C-methyl-D-erythritol 2,4-cyclodiphosphate synthase | 2-phospho-4-(cytidine 5-diphospho)-2-C-methyl-D-erythritol => 2-C-methyl-D-erythritol 2,4-cyclodiphosphate + CMP | cytosol | 4.6.1.12 | - | -
MECDPDH2: 2C-methyl-D-erythritol 2,4 cyclodiphosphate dehydratase | 2-C-methyl-D-erythritol 2,4-cyclodiphosphate + Nicotinamide adenine dinucleotide - reduced => 1-hydroxy-2-methyl-2-(E)-butenyl 4-diphosphate + Water + Nicotinamide adenine dinucleotide | cytosol | - | - | -
DMPPS: 1-hydroxy-2-methyl-2-(E)-butenyl 4-diphosphate reductase (dmpp) | 1-hydroxy-2-methyl-2-(E)-butenyl 4-diphosphate + proton + Nicotinamide adenine dinucleotide - reduced => Dimethylallyl diphosphate + Water + Nicotinamide adenine dinucleotide | cytosol | 1.17.1.2 | - | -
GGTT: geranylgeranyltranstransferase | 2-trans,6-trans,10-trans-geranylgeranyl diphosphate(3-) + Isopentenyl diphosphate => all-trans-Pentaprenyl diphosphate + Diphosphate | cytosol | 2.5.1.81 | g.24613.CDS.759 or g.24613.CDS.1105 | -
PPTT: trans-pentaprenyltranstransferase | Isopentenyl diphosphate + all-trans-Pentaprenyl diphosphate => all-trans-Hexaprenyl diphosphate + Diphosphate | cytosol | 2.5.1.- | g.24613.CDS.759 or g.24613.CDS.1105 | -
HEXTT: trans-hexaprenyltranstransferase | all-trans-Hexaprenyl diphosphate + Isopentenyl diphosphate => all-trans-Heptaprenyl diphosphate + Diphosphate | cytosol | 2.5.1.- | g.24613.CDS.759 or (g.24613.CDS.1105 and unknown gene) | -
HETT: all-trans-Heptaprenyltransferase | all-trans-Heptaprenyl diphosphate + Isopentenyl diphosphate => all-trans-Octaprenyl diphosphate + Diphosphate | cytosol | - | g.24613.CDS.759 | -